EMBL GEMs Clostridium paraputrificum AGR2156: Aromatic Compound degradation
Organism: Clostridium paraputrificum AGR2156
7 reactions.
The model file names no subsystems; reactions are grouped by the subsystem or pathway that their identifiers have in BiGG, VMH, KEGG or MetaCyc, so a group may be only a fragment of its pathway.

1. Benzoate CoA ligase (BCOALIG), EC 6.2.1.25
   ATP + CoA + 4 H+ + Benzoate => AMP + Diphosphate + Benzoyl-CoA  (cytosol)

2. Benzoylsuccinyl-CoA thiolase (BSCT)
   CoA + 4 H+ + O-Succinylbenzoyl-CoA <=> Succinyl-CoA + Benzoyl-CoA  (cytosol)

3. Benzylsuccinate CoA-transferase (BZSCT), EC 2.8.3.15
   Succinyl-CoA + Benzylsuccinate <=> Succinate + Benzylsuccinyl-CoA  (cytosol)

4. Benzylsuccinyl-CoA dehydrogenase (BZSCD)
   FADH2 + E-Phenylitaconyl-CoA => FAD + Benzylsuccinyl-CoA  (cytosol)

5. Benzylsuccinate synthase (BZSS), EC 4.1.99.11
   Fumarate + Toluene <=> Benzylsuccinate  (cytosol)

6. Phenylitaconyl-CoA hydratase (PICH), EC 4.2.1.-
   H2O + E-Phenylitaconyl-CoA <=> (Hydroxymethylphenyl)succinyl-CoA  (cytosol)

7. 2-[hydroxy(phenyl)methyl]-succinyl-CoA dehydrogenase (HMPSCD)
   NAD+ + (Hydroxymethylphenyl)succinyl-CoA <=> H+ + NADH + O-Succinylbenzoyl-CoA  (cytosol)